One subsystem of Lactobacillus plantarum strain Lp998 (Tjmoutinho/Lactobacillus), a genome-scale metabolic model of Lactiplantibacillus plantarum: 3 reactions and 5 genes.
The model file names no subsystems; reactions are grouped by the subsystem or pathway that their identifiers have in BiGG, VMH, KEGG or MetaCyc, so a group may be only a fragment of its pathway.

- ATP + D-fructose-6-phosphate <-> ADP + H+ + D-fructose-1,6-bisphosphate in the cytosol. ATP:D-fructose-6-phosphate 1-phosphotransferase (EC 2.7.1.11), encoded by 1590_._484_._peg_._531 or (1590_._484_._peg_._133 or 1590_._484_._peg_._2957).
- H2O + D-fructose-1,6-bisphosphate -> Phosphate + D-fructose-6-phosphate in the cytosol. D-Fructose-1,6-bisphosphate 1-phosphohydrolase (EC 3.1.3.11), encoded by 1590_._484_._peg_._1364.
- D-fructose-1,6-bisphosphate <-> Glycerone-phosphate + Glyceraldehyde3-phosphate in the cytosol. D-fructose-1,6-bisphosphate D-glyceraldehyde-3-phosphate-lyase (glycerone-phosphate-forming) (EC 4.1.2.13), encoded by 1590_._484_._peg_._1040.

Subsystem: Methane metabolism